Path2Models BMID000000140227: Streptomycin biosynthesis
Organism: Burkholderia mallei (strain NCTC 10247)
9 reactions and 15 genes.
The model assigns no subsystems; reactions are grouped by the KEGG pathway of their KEGG reaction, so a group may be only a fragment of its pathway. Arrows are two-way because the pipeline did not curate directions.

- H(+) + beta-D-glucose 6-phosphate(2-) + ADP <=> ATP + D-glucopyranose in the intracellular. ATP:D-glucose 6-phosphotransferase (EC 2.7.1.1, 2.7.1.2), encoded by BMA10247_2002.
- H(+) + dTDP-4-dehydro-6-deoxy-L-mannose(2-) + NADPH <=> NADP(+) + dTDP-6-deoxy-beta-L-mannose in the intracellular. dTDP-6-deoxy-L-talose:NADP+ 4-oxidoreductase (EC 1.1.1.133, 1.1.1.134), encoded by BMA10247_1849 or MetaCyc_GH97_1841_MONOMER.
- dTDP-4-dehydro-6-deoxy-L-mannose(2-) <=> dTDP-4-dehydro-6-deoxy-alpha-D-glucose in the intracellular. dTDP-4-dehydro-6-deoxy-D-glucose 3,5-epimerase (EC 5.1.3.13), encoded by BMA10247_1850 or MetaCyc_GH97_1842_MONOMER.
- H2O + dTDP-4-dehydro-6-deoxy-alpha-D-glucose <=> dTDP-alpha-D-glucose in the intracellular. dTDPglucose 4,6-hydro-lyase (EC 4.2.1.46), encoded by BMA10247_1852 or BMA10247_A2263 or MetaCyc_GH97_1844_MONOMER.
- H(+) + diphosphate(3-) + dTDP-alpha-D-glucose <=> H(+) + dTTP(3-) + alpha-D-glucose 1-phosphate(2-) in the intracellular. dTTP:alpha-D-glucose-1-phosphate thymidylyltransferase (EC 2.7.7.24, 2.7.7.33), encoded by BMA10247_1851 or MetaCyc_GH97_1843_MONOMER.
- beta-D-glucose 6-phosphate(2-) <=> alpha-D-glucose 1-phosphate(2-) in the intracellular. alpha-D-Glucose 1-phosphate 1,6-phosphomutase (EC 5.4.2.2, 5.4.2.5), encoded by BMA10247_2064.
- H(+) + NADH(2-) + 2,4,6/3,5-pentahydroxycyclohexanone <=> myo-inositol + NAD(+) in the intracellular. myo-Inositol:NAD+ 2-oxidoreductase (EC 1.1.1.18), encoded by BMA10247_0731 or BMA10247_0732.
- H2O + 1D-myo-inositol 3-phosphate(2-) <=> myo-inositol + phosphate in the intracellular. 1D-myo-Inositol 3-phosphate phosphohydrolase (EC 3.1.3.25), encoded by BMA10247_1441 or MetaCyc_GH97_1436_MONOMER.
- beta-D-glucose 6-phosphate(2-) <=> 1D-myo-inositol 3-phosphate(2-) in the intracellular. 1D-myo-inositol-3-phosphate lyase (isomerizing) (EC 5.5.1.4), no gene assigned.